The Consensus Genome-Scale Metabolic Model of Yeast (hongzhonglu/digital_cell_course): Sphingolipid metabolism
Organism: Saccharomyces cerevisiae S288C
15 reactions and 6 genes.

- 3-ketosphinganine + H+ + NADPH => NADP(+) + sphinganine in the endoplasmic reticulum. 3-dehydrosphinganine reductase (EC 1.1.1.102), encoded by TSC10 [YBR265W]. PMID 18296751, 9804843. model.S(602,36) curated (PR #222)
- lignoceric acid + sphinganine <=> ceramide-1 (C24) + H2O in the endoplasmic reticulum. dihydroceramidase (EC 3.5.1.-), encoded by YDC1 [YPL087W]. PMID 10900202, 18296751. model.S(611,297) curated (PR #222)
- ceramide-1 (C24) + H+ + NADPH + oxygen => ceramide-2' (C24) + H2O + NADP(+) in the endoplasmic reticulum. ceramide-1 hydroxylase (24C) (EC 1.-.-.-), encoded by SCS7 [YMR272C]. PMID 18296751, 9368039.
- cerotic acid + sphinganine <=> ceramide-1 (C26) + H2O in the endoplasmic reticulum. dihydroceramidase (EC 3.5.1.-), encoded by YDC1 [YPL087W]. PMID 10900202, 18296751. model.S(611,298) curated (PR #222)
- ceramide-1 (C26) + H+ + NADPH + oxygen => ceramide-2' (C26) + H2O + NADP(+) in the endoplasmic reticulum. ceramide-1 hydroxylase (26C) (EC 1.-.-.-), encoded by SCS7 [YMR272C]. PMID 18296751, 9368039.
- ATP + sphinganine => ADP + H+ + sphinganine 1-phosphate in the endoplasmic reticulum. sphingolipid long chain base kinase (sphinganine) (EC 2.7.1.91), encoded by LCB5 [YLR260W] or LCB4 [YOR171C]. PMID 18296751, 9677363.
- sphinganine 1-phosphate => hexadecanal + O-phosphoethanolamine in the endoplasmic reticulum. sphinganine phosphate lyase (EC 4.1.2.27), encoded by DPL1 [YDR294C]. PMID 18296751, 9334171.
- ceramide-2 (C24) + H+ + NADPH + oxygen => ceramide-3 (C24) + H2O + NADP(+) in the endoplasmic reticulum. ceramide-3 synthase (24C) (EC 1.-.-.-), encoded by SCS7 [YMR272C]. PMID 18296751, 9368039.
- ceramide-3 (C24) + H+ + NADPH + oxygen => ceramide-4 (C24) + H2O + NADP(+) in the endoplasmic reticulum. ceramide-4 synthase (24C) (EC 1.-.-.-), encoded by SCS7 [YMR272C]. PMID 18296751, 9368039.
- ceramide-2 (C26) + H+ + NADPH + oxygen => ceramide-3 (C26) + H2O + NADP(+) in the endoplasmic reticulum. ceramide-3 synthase (26C) (EC 1.-.-.-), encoded by SCS7 [YMR272C]. PMID 18296751, 9368039.
- ceramide-3 (C26) + H+ + NADPH + oxygen => ceramide-4 (C26) + H2O + NADP(+) in the endoplasmic reticulum. ceramide-4 synthase (26C) (EC 1.-.-.-), encoded by SCS7 [YMR272C]. PMID 18296751, 9368039.
- ceramide-2 (C24) + H2O => lignoceric acid + phytosphingosine in the endoplasmic reticulum. dihydroceramidase (EC 3.5.1.-), encoded by YDC1 [YPL087W]. PMID 10900202, 18296751. model.S(611,299) curated (PR #222)
- ATP + phytosphingosine => ADP + H+ + phytosphingosine 1-phosphate in the endoplasmic reticulum. sphingolipid long chain base kinase (phytosphingosine) (EC 2.7.1.91), encoded by LCB5 [YLR260W] or LCB4 [YOR171C]. PMID 18296751, 9677363.
- phytosphingosine 1-phosphate => 2-hydroxyhexadecanal + O-phosphoethanolamine in the endoplasmic reticulum. Phytosphingosine phosphate lyase (EC 4.1.2.27), encoded by DPL1 [YDR294C]. PMID 18296751, 9334171.
- ceramide-2 (C26) + H2O => cerotic acid + phytosphingosine in the endoplasmic reticulum. dihydroceramidase (EC 3.5.1.-), encoded by YDC1 [YPL087W]. PMID 10900202, 18296751. model.S(611,300) curated (PR #222)

Genes: TSC10, SCS7, YDC1, DPL1, LCB5, LCB4